One subsystem of SRR9222322.asm1 (Gibbons-Lab/2021_microbiome_course_data), a genome-scale metabolic model of an organism or community that the file does not name: 3 reactions and 2 genes.
The model file names no subsystems; reactions are grouped by the subsystem or pathway that their identifiers have in BiGG, VMH, KEGG or MetaCyc, so a group may be only a fragment of its pathway.

reaction | equation | compartment | EC | gene rule | PMID
Formaldehyde extrusion pump | Formaldehyde [cytosol] + H+ [periplasm] => Formaldehyde [extracellular space] + H+ [cytosol] | several | - | k141_30_26 | -
Indole transport out via proton antiport  cytosolexternal | H+ [periplasm] + Indole [cytosol] => H+ [cytosol] + Indole [extracellular space] | several | - | k141_30_26 | -
Phenylethanol extrusiont via ABC system | ATP [cytosol] + H2O [cytosol] + Phenylethyl alcohol [cytosol] => ADP [cytosol] + H+ [cytosol] + Phenylethyl alcohol [extracellular space] + Phosphate [cytosol] | several | - | k141_73_7 | -

Subsystem: Transport, solvent extrusion